A KEGG organism pathway
Organism: Providencia stuartii BE2467 (Prokaryotes > Bacteria > Enterobacteria > Providencia)
Projected from a reference pathway through KEGG orthologs, so not all of it need apply to this organism.
Only part of this genome's gene assignments is listed here. (part 1 of 2)

Reaction sequence 1
Step 1: L-Glutamate => L-Glutamyl-tRNA(Glu). tRNA(Glu) + L-Glutamate + ATP <=> L-Glutamyl-tRNA(Glu) + Diphosphate + AMP (R05578, EC 6.1.1.17). Catalysed by glutamyl-tRNA synthetase: BGK56_06150.
Step 2: L-Glutamyl-tRNA(Glu) => (S)-4-Amino-5-oxopentanoate. L-Glutamyl-tRNA(Glu) + NADPH + H+ <=> (S)-4-Amino-5-oxopentanoate + tRNA(Glu) + NADP+ (R04109, EC 1.2.1.70). Catalysed by glutamyl-tRNA reductase: BGK56_02060.
Step 3: (S)-4-Amino-5-oxopentanoate => 5-Aminolevulinate. 5-Aminolevulinate <=> (S)-4-Amino-5-oxopentanoate (R02272, EC 5.4.3.8). Catalysed by glutamate-1-semialdehyde 2,1-aminomutase: BGK56_07955.
Step 4: 5-Aminolevulinate => Porphobilinogen. 2 5-Aminolevulinate <=> Porphobilinogen + 2 H2O (R00036, EC 4.2.1.24). Catalysed by porphobilinogen synthase: BGK56_03415.
Step 5: Porphobilinogen => Hydroxymethylbilane. 4 Porphobilinogen + H2O <=> Hydroxymethylbilane + 4 Ammonia (R00084, EC 2.5.1.61). Catalysed by hydroxymethylbilane synthase: BGK56_14675.
Step 6: Hydroxymethylbilane => Uroporphyrinogen III. Hydroxymethylbilane <=> Uroporphyrinogen III + H2O (R03165, EC 4.2.1.75). Catalysed by uroporphyrinogen-III synthase: BGK56_14670.
Step 7: Uroporphyrinogen III => Coproporphyrinogen III. Uroporphyrinogen III <=> Coproporphyrinogen III + 4 CO2 (R03197, EC 4.1.1.37). Catalysed by uroporphyrinogen decarboxylase: BGK56_11565.
Step 8: Coproporphyrinogen III => Protoporphyrinogen IX. Coproporphyrinogen III + Oxygen <=> Protoporphyrinogen IX + 2 CO2 + 2 H2O (R03220, EC 1.3.3.3). Catalysed by coproporphyrinogen III oxidase: BGK56_06260. Alternatively: Coproporphyrinogen III + 2 S-Adenosyl-L-methionine <=> Protoporphyrinogen IX + 2 CO2 + 2 L-Methionine + 2 5'-Deoxyadenosine (R06895, EC 1.3.98.3). Catalysed by oxygen-independent coproporphyrinogen III oxidase: BGK56_12165.
Step 9: Protoporphyrinogen IX => Protoporphyrin. Protoporphyrinogen IX + 3 Quinone <=> Protoporphyrin + 3 Hydroquinone (R09489, EC 1.3.5.3). Catalysed by menaquinone-dependent protoporphyrinogen oxidase: BGK56_10775.
Step 10: Protoporphyrin => Heme. Protoporphyrin + Fe2+ <=> Heme + 2 H+ (R00310, EC 4.98.1.1). Catalysed by protoporphyrin/coproporphyrin ferrochelatase: BGK56_07825.

Reaction sequence 2
Step 1: Malonyl-[acyl-carrier protein] => Malonyl-[acp] methyl ester. S-Adenosyl-L-methionine + Malonyl-[acyl-carrier protein] <=> S-Adenosyl-L-homocysteine + Malonyl-[acp] methyl ester (R09543, EC 2.1.1.197). Catalysed by malonyl-CoA O-methyltransferase: BGK56_18745.
Step 2: Malonyl-[acp] methyl ester => 3-Ketoglutaryl-[acp] methyl ester. Malonyl-[acp] methyl ester + Malonyl-[acyl-carrier protein] <=> 3-Ketoglutaryl-[acp] methyl ester + CO2 + Acyl-carrier protein (R10115, EC 2.3.1.179, 2.3.1.41). Catalysed by 3-oxoacyl-[acyl-carrier-protein] synthase I: BGK56_05920; 3-oxoacyl-[acyl-carrier-protein] synthase II: BGK56_04995.
Step 3: 3-Ketoglutaryl-[acp] methyl ester => 3-Hydroxyglutaryl-[acp] methyl ester. 3-Ketoglutaryl-[acp] methyl ester + NADPH + H+ <=> 3-Hydroxyglutaryl-[acp] methyl ester + NADP+ (R10116, EC 1.1.1.100). Catalysed by 3-oxoacyl-[acyl-carrier protein] reductase: BGK56_04860, fabG (BGK56_05005), BGK56_11880, BGK56_12930, BGK56_13075.
Step 4: 3-Hydroxyglutaryl-[acp] methyl ester => Enoylglutaryl-[acp] methyl ester. 3-Hydroxyglutaryl-[acp] methyl ester <=> Enoylglutaryl-[acp] methyl ester + H2O (R10117, EC 4.2.1.59). Catalysed by 3-hydroxyacyl-[acyl-carrier-protein] dehydratase: BGK56_17875.
Step 5: Enoylglutaryl-[acp] methyl ester => Glutaryl-[acp] methyl ester. Enoylglutaryl-[acp] methyl ester + NADPH + H+ <=> Glutaryl-[acp] methyl ester + NADP+ (R10118, EC 1.3.1.10). Catalysed by enoyl-[acyl-carrier protein] reductase I: BGK56_01705.
Step 6: Glutaryl-[acp] methyl ester => 3-Ketopimeloyl-[acp] methyl ester. Glutaryl-[acp] methyl ester + Malonyl-[acyl-carrier protein] <=> 3-Ketopimeloyl-[acp] methyl ester + CO2 + Acyl-carrier protein (R10119, EC 2.3.1.179, 2.3.1.41). Catalysed by 3-oxoacyl-[acyl-carrier-protein] synthase I: BGK56_05920; 3-oxoacyl-[acyl-carrier-protein] synthase II: BGK56_04995.
Step 7: 3-Ketopimeloyl-[acp] methyl ester => 3-Hydroxypimeloyl-[acp] methyl ester. 3-Ketopimeloyl-[acp] methyl ester + NADPH + H+ <=> 3-Hydroxypimeloyl-[acp] methyl ester + NADP+ (R10120, EC 1.1.1.100). Catalysed by 3-oxoacyl-[acyl-carrier protein] reductase: BGK56_04860, fabG, BGK56_11880, BGK56_12930, BGK56_13075.
Step 8: 3-Hydroxypimeloyl-[acp] methyl ester => Enoylpimeloyl-[acp] methyl ester. 3-Hydroxypimeloyl-[acp] methyl ester <=> Enoylpimeloyl-[acp] methyl ester + H2O (R10121, EC 4.2.1.59). Catalysed by 3-hydroxyacyl-[acyl-carrier-protein] dehydratase: BGK56_17875.
Step 9: Enoylpimeloyl-[acp] methyl ester => Pimeloyl-[acyl-carrier protein] methyl ester. Enoylpimeloyl-[acp] methyl ester + NADPH + H+ <=> Pimeloyl-[acyl-carrier protein] methyl ester + NADP+ (R10122, EC 1.3.1.10). Catalysed by enoyl-[acyl-carrier protein] reductase I: BGK56_01705.
Step 10: Pimeloyl-[acyl-carrier protein] methyl ester => Pimeloyl-[acyl-carrier protein]. Pimeloyl-[acyl-carrier protein] methyl ester + H2O <=> Pimeloyl-[acyl-carrier protein] + Methanol (R09725, EC 3.1.1.85). Catalysed by pimeloyl-[acyl-carrier protein] methyl ester esterase: BGK56_12265.

Reaction sequence 3
Step 1: GTP => 2,5-Diamino-6-(5-phospho-D-ribosylamino)pyrimidin-4(3H)-one. GTP + 4 H2O <=> Formate + 2,5-Diamino-6-(5-phospho-D-ribosylamino)pyrimidin-4(3H)-one + 2 Orthophosphate (R00425, EC 3.5.4.25). Catalysed by GTP cyclohydrolase II: BGK56_03410.
Step 2: 2,5-Diamino-6-(5-phospho-D-ribosylamino)pyrimidin-4(3H)-one => 5-Amino-6-(5'-phosphoribosylamino)uracil. 2,5-Diamino-6-(5-phospho-D-ribosylamino)pyrimidin-4(3H)-one + H2O <=> 5-Amino-6-(5'-phosphoribosylamino)uracil + Ammonia (R03459, EC 3.5.4.26). Catalysed by diaminohydroxyphosphoribosylaminopyrimidine deaminase / 5-amino-6-(5-phosphoribosylamino)uracil reductase: BGK56_09975.
Step 3: 5-Amino-6-(5'-phosphoribosylamino)uracil => 5-Amino-6-(5'-phospho-D-ribitylamino)uracil. 5-Amino-6-(5'-phospho-D-ribitylamino)uracil + NADP+ <=> 5-Amino-6-(5'-phosphoribosylamino)uracil + NADPH + H+ (R03458, EC 1.1.1.193). Catalysed by diaminohydroxyphosphoribosylaminopyrimidine deaminase / 5-amino-6-(5-phosphoribosylamino)uracil reductase: BGK56_09975.
Step 4: 5-Amino-6-(5'-phospho-D-ribitylamino)uracil => 5-Amino-6-(1-D-ribitylamino)uracil. 5-Amino-6-(5'-phospho-D-ribitylamino)uracil + H2O <=> 5-Amino-6-(1-D-ribitylamino)uracil + Orthophosphate (R07280, EC 3.1.3.104). Catalysed by FMN hydrolase / 5-amino-6-(5-phospho-D-ribitylamino)uracil phosphatase: BGK56_14710.
Step 5: New starting compound: D-Ribulose 5-phosphate => L-3,4-Dihydroxybutan-2-one 4-phosphate. D-Ribulose 5-phosphate <=> L-3,4-Dihydroxybutan-2-one 4-phosphate + Formate (R07281, EC 4.1.99.12). Catalysed by 3,4-dihydroxy 2-butanone 4-phosphate synthase: BGK56_17005.
Step 6: 5-Amino-6-(1-D-ribitylamino)uracil + L-3,4-Dihydroxybutan-2-one 4-phosphate => 6,7-Dimethyl-8-(D-ribityl)lumazine. 5-Amino-6-(1-D-ribitylamino)uracil + L-3,4-Dihydroxybutan-2-one 4-phosphate <=> 6,7-Dimethyl-8-(D-ribityl)lumazine + 2 H2O + Orthophosphate (R04457, EC 2.5.1.78). Catalysed by 6,7-dimethyl-8-ribityllumazine synthase: BGK56_09970.
Step 7: 6,7-Dimethyl-8-(D-ribityl)lumazine => Riboflavin. 2 6,7-Dimethyl-8-(D-ribityl)lumazine <=> Riboflavin + 5-Amino-6-(1-D-ribitylamino)uracil (R00066, EC 2.5.1.9). Catalysed by riboflavin synthase: BGK56_01605.
Step 8: Riboflavin => FMN. ATP + Riboflavin <=> ADP + FMN (R00549, EC 2.7.1.26). Catalysed by riboflavin kinase / FMN adenylyltransferase: BGK56_10280.
Step 9: FMN => FAD. ATP + FMN <=> Diphosphate + FAD (R00161, EC 2.7.7.2). Catalysed by riboflavin kinase / FMN adenylyltransferase: BGK56_10280.

Reaction sequence 4
Step 1: Chorismate <=> Isochorismate (R01717, EC 5.4.4.2). Catalysed by menaquinone-specific isochorismate synthase: BGK56_05655.
Step 2: Isochorismate => 2-Succinyl-5-enolpyruvyl-6-hydroxy-3-cyclohexene-1-carboxylate. Isochorismate + 2-Oxoglutarate <=> 2-Succinyl-5-enolpyruvyl-6-hydroxy-3-cyclohexene-1-carboxylate + CO2 (R08165, EC 2.2.1.9). Catalysed by 2-succinyl-5-enolpyruvyl-6-hydroxy-3-cyclohexene-1-carboxylate synthase: BGK56_05650.
Step 3: 2-Succinyl-5-enolpyruvyl-6-hydroxy-3-cyclohexene-1-carboxylate => (1R,6R)-6-Hydroxy-2-succinylcyclohexa-2,4-diene-1-carboxylate. 2-Succinyl-5-enolpyruvyl-6-hydroxy-3-cyclohexene-1-carboxylate <=> (1R,6R)-6-Hydroxy-2-succinylcyclohexa-2,4-diene-1-carboxylate + Pyruvate (R08166, EC 4.2.99.20). Catalysed by 2-succinyl-6-hydroxy-2,4-cyclohexadiene-1-carboxylate synthase: BGK56_05645.
Step 4: (1R,6R)-6-Hydroxy-2-succinylcyclohexa-2,4-diene-1-carboxylate => 2-Succinylbenzoate. 2-Succinylbenzoate + H2O <=> (1R,6R)-6-Hydroxy-2-succinylcyclohexa-2,4-diene-1-carboxylate (R04031, EC 4.2.1.113). Catalysed by o-succinylbenzoate synthase: BGK56_05635.
Step 5: 2-Succinylbenzoate => 2-Succinylbenzoyl-CoA. ATP + 2-Succinylbenzoate + CoA <=> AMP + Diphosphate + 2-Succinylbenzoyl-CoA (R04030, EC 6.2.1.26). Catalysed by o-succinylbenzoate---CoA ligase: BGK56_05630.
Step 6: 2-Succinylbenzoyl-CoA => 1,4-Dihydroxy-2-naphthoyl-CoA. 2-Succinylbenzoyl-CoA <=> 1,4-Dihydroxy-2-naphthoyl-CoA + H2O (R07263, EC 4.1.3.36). Catalysed by naphthoate synthase: BGK56_05640.
Step 7: 1,4-Dihydroxy-2-naphthoyl-CoA => 1,4-Dihydroxy-2-naphthoate. 1,4-Dihydroxy-2-naphthoyl-CoA + H2O <=> 1,4-Dihydroxy-2-naphthoate + CoA (R07262, EC 3.1.2.28). Catalysed by 1,4-dihydroxy-2-naphthoyl-CoA hydrolase: BGK56_01535.
Step 8: 1,4-Dihydroxy-2-naphthoate + all-trans-Polyprenyl diphosphate => Demethylmenaquinol. all-trans-Polyprenyl diphosphate + 1,4-Dihydroxy-2-naphthoate <=> Demethylmenaquinol + Diphosphate + CO2 (R10757, EC 2.5.1.74). Catalysed by 1,4-dihydroxy-2-naphthoate polyprenyltransferase: BGK56_14000.
Step 9: Demethylmenaquinol => Menaquinol. Demethylmenaquinol + S-Adenosyl-L-methionine <=> Menaquinol + S-Adenosyl-L-homocysteine (R09736, EC 2.1.1.163). Catalysed by demethylmenaquinone methyltransferase / 2-methoxy-6-polyprenyl-1,4-benzoquinol methylase: BGK56_10850.

Reaction sequence 5 (genes listed for only part of it)
Step 1: GTP => Formamidopyrimidine nucleoside triphosphate. GTP + H2O <=> Formamidopyrimidine nucleoside triphosphate (R00428, EC 3.5.4.16). Catalysed by GTP cyclohydrolase IA: BGK56_18945.
Step 2: Formamidopyrimidine nucleoside triphosphate => 2,5-Diaminopyrimidine nucleoside triphosphate. Formamidopyrimidine nucleoside triphosphate + H2O <=> 2,5-Diaminopyrimidine nucleoside triphosphate + Formate (R05046, EC 3.5.4.16). Catalysed by GTP cyclohydrolase IA: BGK56_18945.
Step 3: 2,5-Diaminopyrimidine nucleoside triphosphate <=> 2,5-Diamino-6-(5'-triphosphoryl-3',4'-trihydroxy-2'-oxopentyl)-amino-4-oxopyrimidine (R05048, EC 3.5.4.16). Catalysed by GTP cyclohydrolase IA: BGK56_18945.
Step 4: 2,5-Diamino-6-(5'-triphosphoryl-3',4'-trihydroxy-2'-oxopentyl)-amino-4-oxopyrimidine => 7,8-Dihydroneopterin 3'-triphosphate. 7,8-Dihydroneopterin 3'-triphosphate + H2O <=> 2,5-Diamino-6-(5'-triphosphoryl-3',4'-trihydroxy-2'-oxopentyl)-amino-4-oxopyrimidine (R04639, EC 3.5.4.16). Catalysed by GTP cyclohydrolase IA: BGK56_18945.
Step 5: 7,8-Dihydroneopterin 3'-triphosphate => Dihydroneopterin phosphate. 7,8-Dihydroneopterin 3'-triphosphate + H2O <=> Dihydroneopterin phosphate + Diphosphate (R04638, EC 3.6.1.67). Catalysed by dihydroneopterin triphosphate diphosphatase: BGK56_02230.
Step 6: Dihydroneopterin phosphate => 7,8-Dihydroneopterin. Reaction R04621.
* Alternative to steps 5-6: 7,8-Dihydroneopterin 3'-triphosphate => 7,8-Dihydroneopterin. 7,8-Dihydroneopterin 3'-triphosphate + 3 H2O <=> 7,8-Dihydroneopterin + 3 Orthophosphate (R04620, EC 3.1.3.1). Catalysed by alkaline phosphatase: BGK56_10590.
Step 7: 7,8-Dihydroneopterin => 6-(Hydroxymethyl)-7,8-dihydropterin. 7,8-Dihydroneopterin <=> Glycolaldehyde + 6-(Hydroxymethyl)-7,8-dihydropterin (R03504, EC 4.1.2.25). Catalysed by 7,8-dihydroneopterin aldolase/epimerase/oxygenase: BGK56_16970.
Step 8: 6-(Hydroxymethyl)-7,8-dihydropterin => 6-Hydroxymethyl-7,8-dihydropterin diphosphate. ATP + 6-(Hydroxymethyl)-7,8-dihydropterin <=> AMP + 6-Hydroxymethyl-7,8-dihydropterin diphosphate (R03503, EC 2.7.6.3). Catalysed by 2-amino-4-hydroxy-6-hydroxymethyldihydropteridine diphosphokinase: BGK56_07990.
Step 9: From the product of step 7: 6-(Hydroxymethyl)-7,8-dihydropterin => Dihydropteroate. 6-(Hydroxymethyl)-7,8-dihydropterin + 4-Aminobenzoate <=> Dihydropteroate + H2O (R03066, EC 2.5.1.15). Catalysed by dihydropteroate synthase: BGK56_15095.
Step 10: From the product of step 8: 6-Hydroxymethyl-7,8-dihydropterin diphosphate => Dihydropteroate. 6-Hydroxymethyl-7,8-dihydropterin diphosphate + 4-Aminobenzoate <=> Diphosphate + Dihydropteroate (R03067, EC 2.5.1.15). Catalysed by dihydropteroate synthase: BGK56_15095.
Step 11: Dihydropteroate => Dihydrofolate. ATP + Dihydropteroate + L-Glutamate <=> ADP + Orthophosphate + Dihydrofolate (R02237, EC 6.3.2.12, 6.3.2.17). Catalysed by dihydrofolate synthase / folylpolyglutamate synthase: BGK56_05845.
Step 12: Dihydrofolate <=> Tetrahydrofolate. Tetrahydrofolate + NAD+ <=> Dihydrofolate + NADH + H+ (R00936, EC 1.5.1.3). Catalysed by dihydrofolate reductase: folA (BGK56_17215). Alternatively: Tetrahydrofolate + NADP+ <=> Dihydrofolate + NADPH + H+ (R00939, EC 1.5.1.3). Catalysed by dihydrofolate reductase: folA.

Reaction sequence 6 (genes listed for only part of it)
Step 1: Sulfur-carrier protein => Adenylyl-[sulfur-carrier protein]. Sulfur-carrier protein + ATP <=> Adenylyl-[sulfur-carrier protein] + Diphosphate (R07459, EC 2.7.7.73). Catalysed by sulfur carrier protein ThiS adenylyltransferase: BGK56_11615.
Step 2: Adenylyl-[sulfur-carrier protein] => Thiocarboxy-[sulfur-carrier protein]. [Enzyme]-S-sulfanylcysteine + Adenylyl-[sulfur-carrier protein] + Reduced acceptor <=> AMP + Thiocarboxy-[sulfur-carrier protein] + [Enzyme]-cysteine + Acceptor (R07461, EC 2.8.1.4). Catalysed by tRNA uracil 4-sulfurtransferase: BGK56_09940.
Step 3: New starting compound: L-Tyrosine => Iminoglycine. L-Tyrosine + S-Adenosyl-L-methionine + Reduced acceptor <=> Iminoglycine + 4-Cresol + 5'-Deoxyadenosine + L-Methionine + Acceptor (R10246, EC 4.1.99.19). Catalysed by 2-iminoacetate synthase: BGK56_11630.
Step 4: 1-Deoxy-D-xylulose 5-phosphate + Iminoglycine + Thiocarboxy-[sulfur-carrier protein] => 2-[(2R,5Z)-2-Carboxy-4-methylthiazol-5(2H)-ylidene]ethyl phosphate. 1-Deoxy-D-xylulose 5-phosphate + Iminoglycine + Thiocarboxy-[sulfur-carrier protein] <=> 2-[(2R,5Z)-2-Carboxy-4-methylthiazol-5(2H)-ylidene]ethyl phosphate + Sulfur-carrier protein + 2 H2O (R10247, EC 2.8.1.10). Catalysed by thiazole synthase: BGK56_11625.
Step 5: 2-[(2R,5Z)-2-Carboxy-4-methylthiazol-5(2H)-ylidene]ethyl phosphate => 2-(2-Carboxy-4-methylthiazol-5-yl)ethyl phosphate. Reaction R09977.
Step 6: New starting compound: Aminoimidazole ribotide => 4-Amino-2-methyl-5-(phosphooxymethyl)pyrimidine. Aminoimidazole ribotide + S-Adenosyl-L-methionine <=> 4-Amino-2-methyl-5-(phosphooxymethyl)pyrimidine + 5'-Deoxyadenosine + L-Methionine + Formate + CO (R03472, EC 4.1.99.17). Catalysed by phosphomethylpyrimidine synthase: BGK56_11605.
Step 7: 4-Amino-2-methyl-5-(phosphooxymethyl)pyrimidine => 4-Amino-5-hydroxymethyl-2-methylpyrimidine diphosphate. ATP + 4-Amino-2-methyl-5-(phosphooxymethyl)pyrimidine <=> ADP + 4-Amino-5-hydroxymethyl-2-methylpyrimidine diphosphate (R04509, EC 2.7.4.7). Catalysed by hydroxymethylpyrimidine/phosphomethylpyrimidine kinase: BGK56_04235.
Step 8: 4-Amino-5-hydroxymethyl-2-methylpyrimidine diphosphate + 2-(2-Carboxy-4-methylthiazol-5-yl)ethyl phosphate => Thiamin monophosphate. 4-Amino-5-hydroxymethyl-2-methylpyrimidine diphosphate + 2-(2-Carboxy-4-methylthiazol-5-yl)ethyl phosphate <=> Thiamin monophosphate + Diphosphate + CO2 (R10712, EC 2.5.1.3). Catalysed by thiamine-phosphate pyrophosphorylase: BGK56_11610.
Step 9: Thiamin monophosphate => Thiamin diphosphate. ATP + Thiamin monophosphate <=> ADP + Thiamin diphosphate (R00617, EC 2.7.4.16). Catalysed by thiamine-monophosphate kinase: BGK56_09960.

Reaction sequence 7 (genes listed for only part of it)
Step 1: Chorismate <=> 4-Hydroxybenzoate. 4-Hydroxybenzoate + Pyruvate <=> Chorismate (R01302, EC 4.1.3.40). Catalysed by chorismate lyase: BGK56_11425.
Step 2: 4-Hydroxybenzoate + all-trans-Polyprenyl diphosphate => 4-Hydroxy-3-polyprenylbenzoate. all-trans-Polyprenyl diphosphate + 4-Hydroxybenzoate <=> 4-Hydroxy-3-polyprenylbenzoate + Diphosphate (R05000, EC 2.5.1.39). Catalysed by 4-hydroxybenzoate polyprenyltransferase: BGK56_11420.
Step 3: 4-Hydroxy-3-polyprenylbenzoate => 2-Polyprenylphenol. 2-Polyprenylphenol + CO2 <=> 4-Hydroxy-3-polyprenylbenzoate (R04985, EC 4.1.1.98). Catalysed by 4-hydroxy-3-polyprenylbenzoate decarboxylase: BGK56_10810; flavin prenyltransferase: BGK56_05820.
Step 4: 2-Polyprenylphenol => 2-Polyprenyl-6-hydroxyphenol. 2-Polyprenylphenol + NADPH + H+ + Oxygen <=> 2-Polyprenyl-6-hydroxyphenol + NADP+ + H2O (R08768, EC 1.14.13.240). Catalysed by 2-polyprenylphenol 6-hydroxylase: BGK56_06845.
Step 5: 2-Polyprenyl-6-hydroxyphenol => 2-Polyprenyl-6-methoxyphenol. 2-Polyprenyl-6-hydroxyphenol + S-Adenosyl-L-methionine <=> 2-Polyprenyl-6-methoxyphenol + S-Adenosyl-L-homocysteine (R08769, EC 2.1.1.222). Catalysed by 2-polyprenyl-6-hydroxyphenyl methylase / 3-demethylubiquinone-9 3-methyltransferase: BGK56_05590.
Step 6: 2-Polyprenyl-6-methoxyphenol => 2-Methoxy-6-all-trans-polyprenyl-1,4-benzoquinol. Reaction R12658.
Step 7: 2-Methoxy-6-all-trans-polyprenyl-1,4-benzoquinol => 5-Methoxy-2-methyl-3-(all-trans-polyprenyl)benzene-1,4-diol. S-Adenosyl-L-methionine + 2-Methoxy-6-all-trans-polyprenyl-1,4-benzoquinol <=> S-Adenosyl-L-homocysteine + 5-Methoxy-2-methyl-3-(all-trans-polyprenyl)benzene-1,4-diol (R09737, EC 2.1.1.201). Catalysed by demethylmenaquinone methyltransferase / 2-methoxy-6-polyprenyl-1,4-benzoquinol methylase: BGK56_10850.
Step 8: 5-Methoxy-2-methyl-3-(all-trans-polyprenyl)benzene-1,4-diol => 3-Demethylubiquinol. 5-Methoxy-2-methyl-3-(all-trans-polyprenyl)benzene-1,4-diol + Reduced acceptor + Oxygen <=> 3-Demethylubiquinol + Acceptor + H2O (R12067, EC 1.14.99.60). Catalysed by 3-demethoxyubiquinol 3-hydroxylase: ubiF (BGK56_18275).
Step 9: 3-Demethylubiquinol => Ubiquinol. S-Adenosyl-L-methionine + 3-Demethylubiquinol <=> S-Adenosyl-L-homocysteine + Ubiquinol (R12657, EC 2.1.1.64). Catalysed by 2-polyprenyl-6-hydroxyphenyl methylase / 3-demethylubiquinone-9 3-methyltransferase: BGK56_05590.

Reaction sequence 8
Step 1: L-Glutamyl-tRNA(Glu) => (S)-4-Amino-5-oxopentanoate. Reaction R04109 (BGK56_02060), as in step 2 of reaction sequence 1.
Step 2: (S)-4-Amino-5-oxopentanoate => 5-Aminolevulinate. Reaction R02272 (BGK56_07955), as in step 3 of reaction sequence 1.
Step 3: 5-Aminolevulinate => Porphobilinogen. Reaction R00036 (BGK56_03415), as in step 4 of reaction sequence 1.
Step 4: Porphobilinogen => Hydroxymethylbilane. Reaction R00084 (BGK56_14675), as in step 5 of reaction sequence 1.
Step 5: Hydroxymethylbilane => Uroporphyrinogen III. Reaction R03165 (BGK56_14670), as in step 6 of reaction sequence 1.
Step 6: Uroporphyrinogen III => Precorrin 2. 2 S-Adenosyl-L-methionine + Uroporphyrinogen III <=> 2 S-Adenosyl-L-homocysteine + Precorrin 2 (R03194, EC 2.1.1.107). Catalysed by uroporphyrin-III C-methyltransferase / precorrin-2 dehydrogenase / sirohydrochlorin ferrochelatase: BGK56_08470; uroporphyrin-III C-methyltransferase: BGK56_14665.
Step 7: Precorrin 2 => Sirohydrochlorin. Precorrin 2 + NAD+ <=> Sirohydrochlorin + NADH + H+ (R03947, EC 1.3.1.76). Catalysed by uroporphyrin-III C-methyltransferase / precorrin-2 dehydrogenase / sirohydrochlorin ferrochelatase: BGK56_08470.
Step 8: Sirohydrochlorin => Siroheme. Siroheme + 2 H+ <=> Fe2+ + Sirohydrochlorin (R02864, EC 4.99.1.4). Catalysed by uroporphyrin-III C-methyltransferase / precorrin-2 dehydrogenase / sirohydrochlorin ferrochelatase: BGK56_08470.

Reaction sequence 9
Step 1: L-Aspartate => Iminoaspartate. L-Aspartate + Oxygen <=> Iminoaspartate + Hydrogen peroxide (R00481, EC 1.4.3.16). Catalysed by L-aspartate oxidase: BGK56_06520. Alternatively: L-Aspartate + NAD+ <=> Iminoaspartate + NADH + H+ (R07410, EC 1.4.1.21). Catalysed by aspartate dehydrogenase: BGK56_01080. Alternatively: L-Aspartate + NADP+ <=> Iminoaspartate + NADPH + H+ (R07407, EC 1.4.1.21). Catalysed by aspartate dehydrogenase: BGK56_01080.
Step 2: Iminoaspartate => Quinolinate. Quinolinate + 2 H2O + Orthophosphate <=> Iminoaspartate + Glycerone phosphate (R04292, EC 2.5.1.72). Catalysed by quinolinate synthase: BGK56_18665.
Step 3: Quinolinate => Nicotinate D-ribonucleotide. Nicotinate D-ribonucleotide + Diphosphate + CO2 <=> Quinolinate + 5-Phospho-alpha-D-ribose 1-diphosphate (R03348, EC 2.4.2.19). Catalysed by nicotinate-nucleotide pyrophosphorylase (carboxylating): BGK56_07010.
Step 4: Nicotinate D-ribonucleotide => Deamino-NAD+. ATP + Nicotinate D-ribonucleotide <=> Diphosphate + Deamino-NAD+ (R03005, EC 2.7.7.18). Catalysed by nicotinate-nucleotide adenylyltransferase: BGK56_18170.
Step 5: Deamino-NAD+ => NAD+. ATP + Deamino-NAD+ + L-Glutamine + H2O <=> AMP + Diphosphate + NAD+ + L-Glutamate (R00257, EC 6.3.5.1). Catalysed by NAD+ synthase (glutamine-hydrolysing): BGK56_06410.

Reaction sequence 10
Step 1: D-Erythrose 4-phosphate <=> 4-Phospho-D-erythronate. D-Erythrose 4-phosphate + NAD+ + H2O <=> 4-Phospho-D-erythronate + NADH + H+ (R01825, EC 1.2.1.72). Catalysed by D-erythrose 4-phosphate dehydrogenase: BGK56_09665.

The pathway described above: Biosynthesis of cofactors - Providencia stuartii BE2467
KEGG pathway psta01240
Class: Pathway map
